One subsystem of 39777.9 (emmamglass/PATHGENN), a genome-scale metabolic model of Veillonella atypica: 14 reactions and 17 genes.
The model file names no subsystems; reactions are grouped by the subsystem or pathway that their identifiers have in BiGG, VMH, KEGG or MetaCyc, so a group may be only a fragment of its pathway.
Gene identifiers with a prefix, such as rpla:A4Z71_04920, appear to be sequence matches in KEGG and can belong to other species.

reaction | equation | compartment | EC | gene rule | PMID
NAD diphosphatase | H2O + NAD → Nicotinamide ribonucleotide + AMP + 2 H+ | cytosol | 3.6.1.22, 3.6.1.9 | rpla:A4Z71_04920 or fba:FIC_00164 or roo:G5S37_30000 | -
Atp:Nicotinamide-Nucleotide Adenylyltransferase, Nucleus | ATP + Nicotinamide ribonucleotide ⇌ NAD + PPi | cytosol | 2.7.7.1, 2.7.7.18 | smf:Smon_0517 or obj:EIO64_03080 or mul:MUL_3692 or vat:B7L28_03920 | -
ATP:N-ribosylnicotinamide 5'-phosphotransferase | N-Ribosylnicotinamide + ATP ⇌ ADP + H+ + Nicotinamide ribonucleotide | cytosol | 2.7.1.22 | smf:Smon_0517 | -
Nicotinamide ribonucleotide phosphohydrolase | H2O + Nicotinamide ribonucleotide ⇌ Phosphate + N-Ribosylnicotinamide | cytosol | 3.1.3.5 | vat:B7L28_05140 or bana:BARAN1_0251 or lys:LBYS11_07040 | -
N-Ribosylnicotinamide:orthophosphate ribosyltransferase | Phosphate + N-Ribosylnicotinamide ⇌ H+ + Nicotinamide + Ribose 1-phosphate | cytosol | 2.4.2.1 | ols:Olsu_1422 | -
Nicotinamidase | Nicotinamide + H2O ⇌ NH3 + Niacin | cytosol | 3.5.1.19, 3.5.1.4 | vat:B7L28_08875 | -
Nicotinate Phosphoribosyltransferase | PPi + Nicotinate ribonucleotide ⇌ PRPP + Niacin | cytosol | 2.4.2.11 | vat:B7L28_01545 or aaxa:NCTC10138_01451 | -
Nicotinate D-ribonucleoside:orthophosphate ribosyltransferase | Nicotinate D-ribonucleoside + Phosphate ⇌ H+ + Niacin + Ribose 1-phosphate | cytosol | 2.4.2.1 | ols:Olsu_1422 | -
Nicotinamide-D-ribonucleotide amidohydrolase | H2O + Nicotinamide ribonucleotide ⇌ NH3 + Nicotinate ribonucleotide | cytosol | 3.5.1.42 | vat:B7L28_06030 | -
Deamino-NAD+ nucleotidohydrolase | Deamido-NAD + H2O ⇌ AMP + 2 H+ + Nicotinate ribonucleotide | cytosol | 3.6.1.22, 3.6.1.9 | rpla:A4Z71_04920 or fba:FIC_00164 or roo:G5S37_30000 | -
Atp:Nicotinamide-Nucleotide Adenylyltransferase, Nucleus | ATP + Nicotinate ribonucleotide → PPi + Deamido-NAD | cytosol | 2.7.7.1, 2.7.7.18 | smf:Smon_0517 or obj:EIO64_03080 or mul:MUL_3692 or vat:B7L28_03920 | -
Nad(+) Synthetase | ATP + NH3 + Deamido-NAD → NAD + PPi + AMP + 2 H+ | cytosol | 6.3.1.5, 6.3.5.1 | vat:B7L28_01550 | -
Nicotinate D-ribonucleotide phosphohydrolase | H2O + Nicotinate ribonucleotide → Nicotinate D-ribonucleoside + Phosphate | cytosol | 3.1.3.5 | vat:B7L28_05140 or bana:BARAN1_0251 or lys:LBYS11_07040 | -
Rxnbwi-19.X | ATP + NAD ⇌ NADP + ADP + H+ | cytosol | 2.7.1.23 | vat:B7L28_04485 | -

Genes: rpla:A4Z71_04920, fba:FIC_00164, roo:G5S37_30000, smf:Smon_0517, obj:EIO64_03080, mul:MUL_3692, vat:B7L28_03920, vat:B7L28_05140, bana:BARAN1_0251, lys:LBYS11_07040, vat:B7L28_01545, aaxa:NCTC10138_01451, vat:B7L28_08875, vat:B7L28_01550, vat:B7L28_04485, ols:Olsu_1422, vat:B7L28_06030

Subsystem: Nicotinate and nicotinamide metabolism